One subsystem of Path2Models BMID000000141008, a genome-scale metabolic model of Yersinia enterocolitica serotype O:8 / biotype 1B (strain 8081): 4 reactions and 1 gene.
The model assigns no subsystems; reactions are grouped by the KEGG pathway of their KEGG reaction, so a group may be only a fragment of its pathway. Arrows are two-way because the pipeline did not curate directions.

reaction | equation | compartment | EC | gene rule | PMID
Plasmanylcholine 2-acylhydrolase | 1-alkyl-sn-glycero-3-phosphocholine + fatty acid anion <=> 2-acyl-1-alkyl-sn-glycero-3-phosphocholine + H2O | intracellular | 3.1.1.4 | YE0203 | -
Acyl-CoA:1-alkyl-sn-glycero-3-phosphocholine O-acyltransferase | 1-alkyl-sn-glycero-3-phosphocholine + acyl-CoA <=> CoA + 2-acyl-1-alkyl-sn-glycero-3-phosphocholine | intracellular | 2.3.1.23, 2.3.1.63 | YE0203 | -
Plasmenylethanolamine 2-acylhydrolase | 1-(alk-1-enyl)-sn-glycero-3-phosphoethanolamine + fatty acid anion <=> 1-(alk-1-enyl)-2-acyl-sn-glycero-3-phosphoethanolamine + H2O | intracellular | 3.1.1.4 | YE0203 | -
Acyl-CoA:1-alkenylglycerophosphoethanolamine O-acyltransferase | CoA + 1-(alk-1-enyl)-2-acyl-sn-glycero-3-phosphoethanolamine <=> acyl-CoA + 1-(alk-1-enyl)-sn-glycero-3-phosphoethanolamine | intracellular | 2.3.1.121 | YE0203 | -

Subsystem: Ether lipid metabolism